Glycolysis / Gluconeogenesis in Burkholderia mallei ATCC 23344
Subsystem of KBase model GCF_000011705.1, a genome-scale metabolic model of Burkholderia mallei ATCC 23344. It holds 19 reactions and 31 genes.
The model file names no subsystems; reactions are grouped by the subsystem or pathway that their identifiers have in BiGG, VMH, KEGG or MetaCyc, so a group may be only a fragment of its pathway.

1. D-Glyceraldehyde-3-phosphate:NAD+ oxidoreductase(phosphorylating) (rxn00781_c0), EC 1.2.1.12, 1.2.1.59
   NAD + Phosphate + Glyceraldehyde3-phosphate ⇌ NADH + H+ + 1,3-Bisphospho-D-glycerate  (cytosol)
   Genes: BMA2468

2. ATP:3-phospho-D-glycerate 1-phosphotransferase (rxn01100_c0), EC 2.7.2.3
   ATP + 3-Phosphoglycerate ⇌ ADP + 1,3-Bisphospho-D-glycerate  (cytosol)
   Genes: BMA0295.1

3. 3-Phospho-D-glyceroyl phosphate phosphohydrolase (rxn01103_c0), EC 3.6.1.7
   H2O + 1,3-Bisphospho-D-glycerate → Phosphate + H+ + 3-Phosphoglycerate  (cytosol)
   Genes: BMAA1957

4. 2-Phospho-D-glycerate 2,3-phosphomutase (rxn01106_c0), EC 5.4.2.1, 5.4.2.11, 5.4.2.12
   2-Phospho-D-glycerate ⇌ 3-Phosphoglycerate  (cytosol)
   Genes: BMA3208

5. GTP:oxaloacetate carboxy-lyase (adding GTP;phosphoenolpyruvate-forming) (rxn00305_c0), EC 4.1.1.32
   Oxaloacetate + GTP → CO2 + GDP + Phosphoenolpyruvate  (cytosol)
   Genes: BMA3042

6. ATP:pyruvate 2-O-phosphotransferase (rxn00148_c0), EC 2.7.1.40
   ATP + Pyruvate ⇌ ADP + Phosphoenolpyruvate + H+  (cytosol)
   Genes: BMA0298

7. 2-phospho-D-glycerate hydro-lyase (phosphoenolpyruvate-forming) (rxn00459_c0), EC 4.2.1.11
   2-Phospho-D-glycerate ⇌ H2O + Phosphoenolpyruvate  (cytosol)
   Genes: BMA1689

8. (S)-Lactate:NAD+ oxidoreductase (rxn00499_c0), EC 1.1.1.27
   NAD + L-Lactate ⇌ NADH + Pyruvate + H+  (cytosol)
   Genes: BMAA1565 and BMAA0374 and BMAA0283

9. pyruvate:thiamin diphosphate acetaldehydetransferase (decarboxylating) (rxn00011_c0), EC 1.2.4.1, 2.2.1.6, 4.1.1.1
   Pyruvate + TPP + H+ → CO2 + 2-Hydroxyethyl-ThPP  (cytosol)
   Genes: (BMA1847 and BMA1848) or (BMAA1737 and BMA1721)

10. 2-(alpha-Hydroxyethyl)thiamine diphosphate:lipoamide (rxn02342_c0), EC 1.2.4.1
   Lipoamide + 2-Hydroxyethyl-ThPP ⇌ TPP + S-Acetyldihydrolipoamide  (cytosol)
   Genes: BMAA1737 and BMA1721

11. acetyl-CoA:enzyme N6-(dihydrolipoyl)lysine S-acetyltransferase (rxn01871_c0), EC 2.3.1.12
   Acetyl-CoA + Dihydrolipoamide ⇌ CoA + S-Acetyldihydrolipoamide  (cytosol)
   Genes: BMA1720

12. D-glyceraldehyde-3-phosphate aldose-ketose-isomerase (rxn00747_c0), EC 5.3.1.1
   Glyceraldehyde3-phosphate ⇌ Glycerone-phosphate  (cytosol)
   Genes: BMA1832

13. ATP:beta-D-glucose 6-phosphotransferase (rxn01169_c0), EC 2.7.1.1, 2.7.1.2
   ATP + beta-D-Glucose ⇌ ADP + H+ + beta-D-Glucose 6-phosphate  (cytosol)
   Genes: BMA2132

14. beta-D-Glucose 6-phosphate ketol-isomerase (rxn02380_c0), EC 5.3.1.9
   beta-D-Glucose 6-phosphate ⇌ D-fructose-6-phosphate  (cytosol)
   Genes: BMA1449

15. alpha-D-Glucose 6-phosphate ketol-isomerase (rxn01977_c0), EC 5.1.3.15, 5.3.1.9
   D-glucose-6-phosphate ⇌ beta-D-Glucose 6-phosphate  (cytosol)
   Genes: BMA1449

16. Ethanol:NAD+ oxidoreductase (rxn00543_c0), EC 1.1.1.1, 1.1.1.71
   NAD + Ethanol ⇌ NADH + H+ + Acetaldehyde  (cytosol)
   Genes: BMA0905 and BMAA0163 and BMA3240 and BMA2006 and BMAA0132

17. Acetaldehyde:NAD+ oxidoreductase (rxn00506_c0), EC 1.2.1.3, 1.2.1.5
   H2O + NAD + Acetaldehyde → NADH + Acetate + 2 H+  (cytosol)
   Genes: BMAA1328 and BMA2986 and BMA3273 and BMA0735 and BMAA0213

18. Acetate:CoA ligase (AMP-forming) (rxn00175_c0), EC 6.2.1.1
   ATP + CoA + Acetate ⇌ PPi + AMP + Acetyl-CoA + H+  (cytosol)
   Genes: BMA0802 and BMAA1794

19. alpha-D-Glucose 1-phosphate 1,6-phosphomutase (rxn00704_c0), EC 5.4.2.2, 5.4.2.5
   Glucose-1-phosphate ⇌ D-glucose-6-phosphate  (cytosol)
   Genes: BMA2191

Genes: BMAA1737, BMA1721, BMA0298, BMA2468, BMAA1328, BMA2986, BMA3273, BMA0735, BMAA0213, BMA3042, BMA1449, BMAA1565, BMAA0374, BMAA0283, BMA1832, BMA1720, BMA2132, BMA0295.1, BMA3208, BMAA1957, BMA0905, BMAA0163, BMA3240, BMA2006, BMAA0132, BMA1847, BMA1848, BMA1689, BMA0802, BMAA1794, BMA2191